Path2Models BMID000000141211: Reactions with no subsystem (part 1 of 5)
Organism: Staphylococcus lugdunensis (strain HKU09-01)
697 reactions and 417 genes.

- H2O + cystathionine <-> homocysteine zwitterion + NH4(+) + pyruvate in the intracellular. Cystathionine L-homocysteine-lyase (deaminating) (EC 4.4.1.8), encoded by SLGD_00227 or SLGD_02501.
- 3 H(+) + NH4(+) + 2 reduced ferredoxin + 2-oxoglutarate <-> 2 oxidized ferredoxin + H2O + L-glutamate in the intracellular. L-glutamate:ferredoxin oxidoreductase (deaminating) (EC 1.4.7.1), encoded by MetaCyc_GHG4_531_MONOMER.
- CO(2) + 2 reduced ferredoxin + succinyl-CoA <-> CoA + 2 oxidized ferredoxin + 2-oxoglutarate in the intracellular. MNXR61480_i (EC 1.2.7.3), encoded by MetaCyc_GHG4_1601_MONOMER or MetaCyc_GHG4_1602_MONOMER.
- CoA + 2-oxoglutarate + NAD(+) <-> NADH(2-) + CO(2) + succinyl-CoA(5-) in the intracellular. 2-Oxoglutarate dehydrogenase complex (EC 1.2.1.52, 1.2.4.2, 1.8.1.4, 2.3.1.61), encoded by SLGD_00229 or SLGD_01397 or SLGD_01506 or SLGD_01507 or SLGD_01604 or SLGD_01605 or SLGD_01779.
- H(+) + 3-methyl-2-oxobutanoate + Enzyme N6-(lipoyl)lysine <-> CO(2) + [Dihydrolipoyllysine-residue (2-methylpropanoyl)transferase] S-(2-methylpropanoyl)dihydrolipoyllysine in the intracellular. 3-methyl-2-oxobutanoate:[dihydrolipoyllysine-residue (2-methylpropanoyl)transferase] lipoyllysine 2-oxidoreductase (decarboxylating, acceptor-2-methylpropanoylating) (EC 1.2.4.4), encoded by SLGD_01398 or SLGD_01399.
- H(+) + (S)-3-methyl-2-oxovalerate + Enzyme N6-(lipoyl)lysine <-> CO(2) + [Dihydrolipoyllysine-residue (2-methylpropanoyl)transferase] S-(2-methylbutanoyl)dihydrolipoyllysine in the intracellular. (S)-3-Methyl-2-oxopentanoate:[dihydrolipoyllysine-residue (2-methylpropanoyl)transferase] lipoyllysine 2-oxidoreductase (decarboxylating, acceptor-2-methylpropanoylating) (EC 1.2.4.4), encoded by SLGD_01398 or SLGD_01399.
- H(+) + 4-methyl-2-oxopentanoate + Enzyme N6-(lipoyl)lysine <-> CO(2) + [Dihydrolipoyllysine-residue (2-methylpropanoyl)transferase] S-(3-methylbutanoyl)dihydrolipoyllysine in the intracellular. 4-methyl-2-oxopentanoate:[dihydrolipoyllysine-residue (2-methylpropanoyl)transferase] lipoyllysine 2-oxidoreductase (decarboxylating, acceptor-2-methylpropanoylating) (EC 1.2.4.4), encoded by SLGD_01398 or SLGD_01399.
- CoA + pyruvate + NAD(+) <-> NADH(2-) + CO(2) + acetyl-CoA(4-) in the intracellular. pyruvate:NAD+ 2-oxidoreductase (CoA-acetylating) (EC 1.2.1.-, 1.2.1.51, 1.2.4.1, 1.8.1.4, 2.3.1.12), encoded by SLGD_00171 or SLGD_00229 or SLGD_00230 or SLGD_00231 or SLGD_00232 or SLGD_01397 or SLGD_01779 or SLGD_01780 or SLGD_01781 or SLGD_01782 or MetaCyc_GHG4_1776_MONOMER.
- acetyl-CoA(4-) + Carboxybiotin-carboxyl-carrier protein <-> malonyl-CoA(5-) + Holo-[carboxylase] in the intracellular. Acetyl-CoA:carbon-dioxide ligase (ADP-forming) (EC 6.4.1.2), encoded by SLGD_01229 or SLGD_01230 or SLGD_01312 or SLGD_01313 or SLGD_01387 or SLGD_01388.
- ATP + bicarbonate + Holo-[carboxylase] <-> Carboxybiotin-carboxyl-carrier protein + ADP + phosphate in the intracellular. biotin-carboxyl-carrier-protein:carbon-dioxide ligase (ADP-forming) (EC 6.3.4.14), encoded by SLGD_01313 or SLGD_01388 or SLGD_01229 or SLGD_01230 or SLGD_01312 or SLGD_01387.
- CoA + acetoacetyl-CoA <-> 2 acetyl-CoA(4-) in the intracellular. MNXR61851_i (EC 2.3.1.9), encoded by MetaCyc_GHG4_447_MONOMER.
- H2O + acetyl-CoA(4-) + acetoacetyl-CoA <-> H(+) + CoA + (3S)-3-hydroxy-3-methylglutaryl-CoA(5-) in the intracellular. MNXR61984_i (EC 2.3.3.10), encoded by MetaCyc_GHG4_446_MONOMER.
- H2O + 3-[(3aS,4S,5R,7aS)-5-hydroxy-7a-methyl-1-oxo-octahydro-1H-inden-4-yl]-3-oxopropanoyl-CoA <-> H(+) + 3-[(3aS,4S,5R,7aS)-5-hydroxy-7a-methyl-1-oxo-octahydro-1H-indene-4-carboxylate + acetyl-CoA(4-) in the intracellular. MNXR22346_i (EC 3.1.2.-), no gene assigned.
- H(+) + CoA + N-acetylphosphinatothricinate(2-) <-> acetyl-CoA(4-) + phosphinothricin(1-) in the intracellular. acetyl-CoA:phosphinothricin N-acetyltransferase (EC 2.3.1.183), encoded by MetaCyc_GHG4_471_MONOMER.
- CoA + a [methyl-Co(III) corrinoid Fe-S protein] + carbon monoxide <-> acetyl-CoA(4-) + a [Co(I) corrinoid Fe-S protein] in the intracellular. MNXR61853_i (EC 2.3.1.169), no gene assigned.
- 5-methyltetrahydrofolate(2-) + a [Co(I) corrinoid Fe-S protein] <-> (6S)-5,6,7,8-tetrahydrofolate + a [methyl-Co(III) corrinoid Fe-S protein] in the intracellular. MNXR20546_i (EC 2.1.1.258), no gene assigned.
- (6R)-5,10-methylenetetrahydrofolate + H2O <-> formaldehyde + (6S)-5,6,7,8-tetrahydrofolate in the intracellular. R09093, no gene assigned.
- 2 H2O + formaldehyde <-> methanol + hydrogen peroxide in the intracellular. methanol:hydrogen-peroxide oxidoreductase (EC 1.11.1.21, 1.11.1.6, 1.11.1.7), encoded by SLGD_01564.
- H2O + methyl β-D-glucoside 6-phosphate <-> methanol + beta-D-glucose 6-phosphate(2-) in the intracellular. MNXR63976_i (EC 3.2.1.86), encoded by MetaCyc_GHG4_382_MONOMER.
- H2O + 6-phosphonato-beta-D-glucosyl-(1->4)-D-glucose(2-) <-> beta-D-glucose + beta-D-glucose 6-phosphate(2-) in the intracellular. MNXR61839_i (EC 3.2.1.86), encoded by MetaCyc_GHG4_382_MONOMER.
- beta-D-glucose + L-glutamine residue <-> an ubiquinol + D-glucono-1,5-lactone in the intracellular. MNXR61961_i (EC 1.1.5.2), no gene assigned.
- L-glutamine residue + sn-glycerol 3-phosphate(2-) <-> an ubiquinol + glycerone phosphate in the intracellular. MNXR63900_i (EC 1.1.5.3), no gene assigned.
- ethanol + L-glutamine residue <-> an ubiquinol + acetaldehyde in the intracellular. MNXR62271_i (EC 1.1.5.5), encoded by MetaCyc_GHG4_455_MONOMER.
- H2O + pyruvate + L-glutamine residue <-> CO(2) + an ubiquinol + acetate in the intracellular. MNXR62394_i (EC 1.2.5.1), encoded by MetaCyc_GHG4_454_MONOMER.
- (S)-dihydroorotate + L-glutamine residue <-> an ubiquinol + orotate in the intracellular. MNXR63948_i (EC 1.3.5.2, 1.3.99.11), encoded by MetaCyc_GHG4_405_MONOMER.
- 4 H(+) + 2 H2O + 2 L-glutamine residue <-> 4 H(+) + 2 an ubiquinol + dioxygen in the intracellular. MNXR63906_i (EC 1.10.3.-), encoded by MetaCyc_GHG4_1786_MONOMER.
- 5 H(+) + 2 H2O + 2 L-glutamine residue <-> 5 H(+) + 2 an ubiquinol + dioxygen in the intracellular. MNXR62587_i (EC 1.10.3.10, 1.10.3.11), encoded by MetaCyc_GHG4_1786_MONOMER.
- succinate(2-) + L-glutamine residue <-> an ubiquinol + fumarate(2-) in the intracellular. MNXR64189_i (EC 1.3.5.1), encoded by MetaCyc_GHG4_1732_MONOMER.
- nitrite + H2O + L-glutamine residue <-> an ubiquinol + nitrate in the intracellular. MNXR63940_i (EC 1.7.99.4), encoded by MetaCyc_GHG4_597_MONOMER or MetaCyc_GHG4_598_MONOMER or MetaCyc_GHG4_599_MONOMER or MetaCyc_GHG4_600_MONOMER.
- H(+) + 2 nitrate + NADP(+) <-> 2 nitric oxide + 2 dioxygen + NADPH in the intracellular. nitric oxide, NADPH2:oxygen oxidoreductase (EC 1.14.12.17), encoded by MetaCyc_GHG4_1809_MONOMER.
- H2O + 4,4'-diaponeurosporenal + an oxidized electron acceptor <-> all-trans-4,4'-diaponeurosporene + AH2 + dioxygen in the intracellular. 4,4'-diaponeurosporene,AH2:oxygen 4-oxidoreductase (EC 1.14.99.-, 1.14.99.44), encoded by MetaCyc_GHG4_185_MONOMER.
- H(+) + all-trans-4,4'-diapo-zeta-carotene + FAD <-> H(+) + all-trans-4,4'-diaponeurosporene + FADH2 in the intracellular. 4,4'-diapophytoene:FAD oxidoreductase (EC 1.3.8.-, 1.3.8.2), encoded by MetaCyc_GHG4_188_MONOMER.
- AH2 + fumarate(2-) <-> succinate(2-) + an oxidized electron acceptor in the intracellular. succinate:acceptor oxidoreductase (EC 1.3.99.1), encoded by SLGD_00224 or SLGD_01733 or SLGD_01734 or SLGD_01735 or MetaCyc_GHG4_1732_MONOMER or MetaCyc_GHG4_1730_MONOMER or MetaCyc_GHG4_1731_MONOMER.
- 2 H2O + 4,4'-diapolycopenedial + 2 an oxidized electron acceptor <-> 2 H(+) + 4,4'-diapolycopenedioate + 2 AH2 in the intracellular. MNXR62570_i (EC 1.2.99.-), encoded by MetaCyc_GHG4_1005_MONOMER.
- 4,4'-diapolycopenedioate <-> 4,4'-diapolycopenedioate glycosyl diester in the intracellular. MNXR22029_i, no gene assigned.
- H(+) + NADH(2-) + an oxidized electron acceptor <-> AH2 + NAD(+) in the intracellular. NADH:acceptor oxidoreductase (EC 1.6.99.3, 1.6.99.5), encoded by MetaCyc_GHG4_2461_MONOMER or MetaCyc_GHG4_1915_MONOMER or MetaCyc_GHG4_1932_MONOMER.
- pyruvate + AH2 + L-argininium(1+) <-> H2O + D-octopine dizwitterion + an oxidized electron acceptor in the intracellular. MNXR61922_i (EC 1.5.1.-), encoded by MetaCyc_GHG4_729_MONOMER.
- H(+) + formate + an oxidized electron acceptor <-> CO(2) + AH2 in the intracellular. formate:acceptor oxidoreductase (EC 1.1.99.33), encoded by MetaCyc_GHG4_720_MONOMER.
- H(+) + 2-acetyllactate + an oxidized electron acceptor <-> CO(2) + butane-2,3-dione + AH2 in the intracellular. MNXR63289_i, no gene assigned.
- 2 H(+) + ascorbate + an oxidized electron acceptor <-> AH2 + Ascorbate radical in the intracellular. MNXR62255_i, no gene assigned.
- AH2 + (2E)-3-[(3aS,4S,5R,7aS)-5-hydroxy-7a-methyl-1-oxo-octahydro-1H-inden-4-yl]prop-2-enoyl-CoA <-> 5-hydroxy-3-[(3aS,4S,5R,7aS)-7a-methyl-1,5-dioxo-octahydro-1H-inden-4-yl]propanoyl-CoA + an oxidized electron acceptor in the intracellular. MNXR62680_i (EC 1.3.99.-), no gene assigned.
- H(+) + NADPH + 3-[(3aS,4S,7aS)-7a-methyl-1,5-dioxo-octahydro-1H-inden-4-yl]propanoyl-CoA <-> 5-hydroxy-3-[(3aS,4S,5R,7aS)-7a-methyl-1,5-dioxo-octahydro-1H-inden-4-yl]propanoyl-CoA + NADP(+) in the intracellular. MNXR22342_i (EC 1.1.1.145), no gene assigned.
- H(+) + NADPH + acetoacetyl-CoA <-> (R)-3-hydroxybutanoyl-CoA(4-) + NADP(+) in the intracellular. MNXR63284_i (EC 1.1.1.36), encoded by MetaCyc_GHG4_1672_MONOMER.
- H(+) + NADPH + selenodiglutathione(2-) <-> H(+) + NADP(+) + glutathione + glutathioselenol(1-) in the intracellular. MNXR62701_i, no gene assigned.
- H(+) + NADPH + glutathioselenol(1-) <-> NADP(+) + glutathione + hydrogen selenide in the intracellular. MNXR62703_i, no gene assigned.
- H(+) + 2,4-dinitrophenyl-S-glutathione + Cl(-) <-> 1-chloro-2,4-dinitrobenzene + glutathione in the intracellular. MNXR61974_i (EC 2.5.1.18), encoded by MetaCyc_GHG4_587_MONOMER.
- glutathione + 4-hydroxynon-2-enal <-> 4-hydroxy-2-nonenal-glutathione conjugate in the intracellular. MNXR63158_i (EC 2.5.1.18), encoded by MetaCyc_GHG4_587_MONOMER.
- glutathione + RX <-> HX + a glutathione-toxin conjugate in the intracellular. MNXR20437_i (EC 2.5.1.18), encoded by MetaCyc_GHG4_587_MONOMER.
- 3 H(+) + selenous acid + AMP + glutathione disulfide(2-) <-> 2 H(+) + adenosine 5'-phosphoselenate + 2 glutathione in the intracellular. MNXR62674_i (EC 1.8.4.9), no gene assigned.
- hypoglycin A + glutathione <-> hypoglycin B + L-cysteinylglycine in the intracellular. MNXR23659_i (EC 2.3.2.2), encoded by MetaCyc_GHG4_466_MONOMER.
- H2O + S-(2-hydroxyacyl)glutathione <-> glutathione + 2-hydroxy carboxylate in the intracellular. S-(2-Hydroxyacyl)glutathione hydrolase (EC 3.1.2.6), encoded by MetaCyc_GHG4_1367_MONOMER.
- H(+) + 3alpha,12alpha-dihydroxy-7-oxo-5beta-cholanate + NADPH <-> 7-epicholate + NADP(+) in the intracellular. MNXR9994_i (EC 1.1.1.201), no gene assigned.
- H(+) + 3alpha,7alpha-dihydroxy-12-oxo-5beta-cholanate + NADPH <-> 3alpha,7alpha,12beta-trihydroxy-5beta-cholanate + NADP(+) in the intracellular. 12beta-hydroxysteroid:NADP+ 12-oxidoreductase (EC 1.1.1.238), no gene assigned.
- H(+) + 3alpha,7alpha-dihydroxy-12-oxo-5beta-cholanate + NADPH <-> cholate + NADP(+) in the intracellular. 3alpha,7alpha,12alpha-trihydroxy-5beta-cholanate:NADP+ 12-oxidoreductase (EC 1.1.1.176), no gene assigned.
- H(+) + NADH(2-) + 3-dehydrocholate <-> cholate + NAD(+) in the intracellular. MNXR21502_i (EC 1.1.1.-), no gene assigned.
- H(+) + NADH(2-) + 3alpha,12alpha-dihydroxy-7-oxo-5beta-cholanate <-> cholate + NAD(+) in the intracellular. 3alpha,7alpha,12alpha-Trihydroxy-5beta-cholanate:NAD+ 7-oxidoreductase (EC 1.1.1.159), encoded by MetaCyc_GHG4_1672_MONOMER.
- H2O + prop-2-ynal + NAD(+) <-> 2 H(+) + NADH(2-) + propynoate in the intracellular. 2-Propyn-1-al:NAD+ oxidoreductase (EC 1.2.1.3), encoded by SLGD_00902 or SLGD_01007.
- NAD(+) + (2R,3S)-3-isopropylmalate(2-) <-> NADH(2-) + CO(2) + 4-methyl-2-oxopentanoate in the intracellular. RXN-13158.c (EC 1.1.1.85), encoded by SLGD_00964 or MetaCyc_GHG4_962_MONOMER.
- H(+) + 4-methyl-2-oxopentanoate + an [apo BCAA dehydrogenase E2 protein] N6-lipoyl-L-lysine <-> a [apo BCAA dehydrogenase E2 protein] N6-S-[3-methylbutanoyl]dihydrolipoyl-L-lysine + CO(2) in the intracellular. MNXR61998_i (EC 1.2.4.4), encoded by MetaCyc_GHG4_1395_MONOMER or MetaCyc_GHG4_1396_MONOMER.
- a [apo BCAA dehydrogenase E2 protein] N6-S-[3-methylbutanoyl]dihydrolipoyl-L-lysine + CoA <-> an [apo BCAA dehydrogenase E2 protein] N6-dihydrolipoyl-L-lysine + isovaleryl-CoA in the intracellular. MNXR61993_i (EC 2.3.1.168), encoded by MetaCyc_GHG4_1397_MONOMER.
- 2-methylbutanoyl-CoA + an [apo BCAA dehydrogenase E2 protein] N6-dihydrolipoyl-L-lysine <-> [lipoamide acyltransferase] N6-S-[2-methylbutanoyl]dihydrolipoyl-L-lysine + CoA in the intracellular. MNXR37192_i (EC 2.3.1.168), encoded by MetaCyc_GHG4_1397_MONOMER.
- (S)-3-methyl-2-oxovalerate + an [apo BCAA dehydrogenase E2 protein] N6-lipoyl-L-lysine <-> [lipoamide acyltransferase] N6-S-[2-methylbutanoyl]dihydrolipoyl-L-lysine + CO(2) in the intracellular. MNXR20554_i (EC 1.2.4.4), encoded by MetaCyc_GHG4_1395_MONOMER or MetaCyc_GHG4_1396_MONOMER.
- 2 H(+) + 2-oxoglutarate + Enzyme N6-(lipoyl)lysine <-> CO(2) + [Dihydrolipoyllysine-residue succinyltransferase] S-succinyldihydrolipoyllysine in the intracellular. 2-oxoglutarate:[dihydrolipoyllysine-residue succinyltransferase]-lipoyllysine 2-oxidoreductase (decarboxylating, acceptor-succinylating) (EC 1.2.4.2), encoded by SLGD_00229 or SLGD_01397 or SLGD_01506 or SLGD_01507 or SLGD_01604 or SLGD_01605 or SLGD_01779.
- H(+) + formate <-> CO(2) + H2 in the intracellular. R09094, encoded by SLGD_00720 or SLGD_02189.
- 2 H(+) + a [2-oxoglutarate dehydrogenase E2 protein] N6-lipoyl-L-lysine + 2-oxoglutarate <-> a [2-oxoglutarate dehydrogenase E2 protein] N6-S-succinyldihydrolipoyl-L-lysine + CO(2) in the intracellular. MNXR19607_i (EC 1.2.4.2), encoded by MetaCyc_GHG4_1504_MONOMER.
- H(+) + a [2-oxoglutarate dehydrogenase E2 protein] N6-dihydrolipoyl-L-lysine + succinyl-CoA <-> CoA + a [2-oxoglutarate dehydrogenase E2 protein] N6-S-succinyldihydrolipoyl-L-lysine in the intracellular. MNXR63852_i (EC 2.3.1.61), encoded by MetaCyc_GHG4_1503_MONOMER.
- H(+) + a reduced hydrogenase 3 + CO(2) <-> an oxidized hydrogenase 3 + formate in the intracellular. MNXR22038_i, encoded by MetaCyc_GHG4_720_MONOMER.
- 2 H(+) + a reduced hydrogenase 3 <-> an oxidized hydrogenase 3 + H2 in the intracellular. MNXR62576_i, no gene assigned.
- 2 H(+) + reduced ferredoxin <-> oxidized ferredoxin + H2 in the intracellular. hydrogen:ferredoxin oxidoreductase (EC 1.12.7.2, 1.12.99.-), no gene assigned.
- H(+) + CO(2) + reduced ferredoxin <-> oxidized ferredoxin + H2O + carbon monoxide in the intracellular. MNXR57132_i (EC 1.2.7.4), no gene assigned.
- 3 H(+) + 5'-deoxyadenosine + formate + L-methionine zwitterion + 4-amino-2-methyl-5-phosphonatomethylpyrimidine(2-) + carbon monoxide <-> S-adenosyl-L-methionine + 5-amino-1-(5-phosphonato-D-ribosyl)imidazol-3-ium in the intracellular. MNXR57577_i (EC 4.1.99.17), encoded by MetaCyc_GHG4_637_MONOMER.
- 2 H(+) + an epoxyqueuosine34 in tRNA + adenine + L-methionine zwitterion <-> a 7-aminomethyl-7-deazaguanosine34 in tRNA + S-adenosyl-L-methionine in the intracellular. MNXR24120_i (EC 2.4.99.17), encoded by MetaCyc_GHG4_1278_MONOMER.
- 7-ammoniomethyl-7-deazaguanine + a guanine34 in tRNA <-> a 7-aminomethyl-7-deazaguanosine34 in tRNA + guanine in the intracellular. MNXR63854_i (EC 2.4.2.29), encoded by MetaCyc_GHG4_1279_MONOMER.
- H2O + guanosine <-> aldehydo-D-ribose + guanine in the intracellular. MNXR24172_i (EC 3.2.2.1), encoded by MetaCyc_GHG4_742_MONOMER or MetaCyc_GHG4_1815_MONOMER.
- H2O + adenosine <-> adenine + aldehydo-D-ribose in the intracellular. MNXR20082_i (EC 3.2.2.7), no gene assigned.
- beta-D-ribose <-> aldehydo-D-ribose in the intracellular. MNXR24255_i, no gene assigned.
- H2O + purine ribonucleoside <-> aldehydo-D-ribose + purine nucleobase in the intracellular. MNXR37246_i (EC 3.2.2.1), encoded by MetaCyc_GHG4_742_MONOMER or MetaCyc_GHG4_1815_MONOMER.
- H2O + xanthosine <-> aldehydo-D-ribose + 9H-xanthine in the intracellular. MNXR24171_i (EC 3.2.2.1), encoded by MetaCyc_GHG4_742_MONOMER or MetaCyc_GHG4_1815_MONOMER.
- H(+) + ribose-1-arsenate + dihydrolipoate <-> lipoate + aldehydo-D-ribose + arsenite(1-) in the intracellular. MNXR22786_i, encoded by MetaCyc_GHG4_2014_MONOMER.
- H2O + uridine <-> uracil + aldehydo-D-ribose in the intracellular. MNXR6175_i (EC 3.2.2.3), encoded by MetaCyc_GHG4_1815_MONOMER.
- H2O + inosine <-> aldehydo-D-ribose + hypoxanthine in the intracellular. MNXR20463_i (EC 3.2.2.2), no gene assigned.
- H(+) + ADP + D-ribose 5-phosphate <-> aldehydo-D-ribose + ATP in the intracellular. MNXR62118_i (EC 2.7.1.15), encoded by MetaCyc_GHG4_292_MONOMER.
- H2O + cytidine <-> aldehydo-D-ribose + cytosine in the intracellular. MNXR5507_i (EC 3.2.2.-), no gene assigned.
- H2O + hypoxanthine <-> 6,8-dihydroxypurine in the intracellular. MNXR23436_i, no gene assigned.
- H2O + 8-hydroxypurine <-> 6,8-dihydroxypurine in the intracellular. MNXR23439_i, no gene assigned.
- H2O + 6,8-dihydroxypurine <-> 4 H(+) + urate in the intracellular. MNXR63612_i, no gene assigned.
- 2 H(+) + NADH(2-) + urate <-> 9H-xanthine + H2O + NAD(+) in the intracellular. MNXR26379_i (EC 1.17.1.4), no gene assigned.
- H2O + 4,4'-diaponeurosporenal + NAD(+) <-> H(+) + H(+) + NADH(2-) + 4,4'-diaponeurosporenoate in the intracellular. MNXR23750_i (EC 1.1.1.-), encoded by MetaCyc_GHG4_1005_MONOMER.
- 4,4'-diaponeurosporenoate + a nucleoside diphosphate-glucose <-> glucosyl-4,4'-diaponeurosporenoate + ribonucleoside diphosphate in the intracellular. MNXR37863_i, encoded by MetaCyc_GHG4_186_MONOMER.
- staphyloxanthin <-> 12-methyltetradecanoate + glucosyl-4,4'-diaponeurosporenoate in the intracellular. MNXR63723_i, encoded by MetaCyc_GHG4_184_MONOMER.
- H(+) + ATP + ribonucleoside diphosphate <-> ribonucleoside triphosphate + ADP in the intracellular. ATP:nucleoside-diphosphate phosphotransferase (EC 2.7.4.6), encoded by MetaCyc_GHG4_1435_MONOMER.
- diphosphate(3-) + RNA <-> RNA + ribonucleoside triphosphate in the intracellular. MNXR14612_i (EC 2.7.7.48, 2.7.7.6), encoded by MetaCyc_GHG4_798_MONOMER or MetaCyc_GHG4_895_MONOMER or MetaCyc_GHG4_1691_MONOMER or MetaCyc_GHG4_2345_MONOMER or MetaCyc_GHG4_2346_MONOMER.
- RNA + ribonucleoside diphosphate <-> RNA + phosphate in the intracellular. MNXR17217_i (EC 2.7.7.56, 2.7.7.8), encoded by MetaCyc_GHG4_1617_MONOMER.
- H2O + ribonucleoside triphosphate <-> H(+) + diphosphate(3-) + a nucleoside monophosphate in the intracellular. MNXR36946_i (EC 3.6.1.19), encoded by MetaCyc_GHG4_2400_MONOMER.
- H2O + a nucleoside monophosphate <-> ribonucleoside + phosphate in the intracellular. 5'-ribonucleotide phosphohydrolase (EC 3.1.3.31, 3.1.3.5), encoded by MetaCyc_GHG4_1726_MONOMER or MetaCyc_GHG4_1946_MONOMER.
- H2O + single-stranded DNA <-> a single-stranded oligodeoxyribonucleotide + a nucleoside monophosphate in the intracellular. MNXR61637_i (EC 3.1.11.6), encoded by MetaCyc_GHG4_1388_MONOMER or MetaCyc_GHG4_1389_MONOMER.
- H2O + a RNA-DNA hybrid <-> DNA + a nucleoside monophosphate in the intracellular. MNXR61655_i (EC 3.1.26.4), encoded by MetaCyc_GHG4_1648_MONOMER or MetaCyc_GHG4_1739_MONOMER.
- DNA <-> a nucleoside monophosphate in the intracellular. MNXR37948_i (EC 3.1.11.-), encoded by MetaCyc_GHG4_1736_MONOMER.
- a tRNA precursor with a 5' extension and a short 3' extension <-> a tRNA precursor with a 5' extension + a nucleoside monophosphate in the intracellular. MNXR38001_i (EC 3.1.13.5), no gene assigned.
- a tRNA precursor with a 5' extension <-> a single-stranded RNA + an uncharged tRNA in the intracellular. MNXR24308_i (EC 3.1.26.5), encoded by MetaCyc_GHG4_2540_MONOMER.
- a tRNA precursor with a 5' extension and a short 3' extension <-> a single-stranded RNA + a tRNA precursor with a short 3' extension in the intracellular. MNXR19665_i (EC 3.1.26.5), encoded by MetaCyc_GHG4_2540_MONOMER.
- RNase III mRNA processing substrate <-> RNase III processing product mRNA + 2 a single-stranded RNA in the intracellular. MNXR19663_i (EC 3.1.26.3), encoded by MetaCyc_GHG4_1670_MONOMER.
- a tRNA precursor with a short 3' extension <-> an uncharged tRNA + a nucleoside monophosphate in the intracellular. MNXR38002_i (EC 3.1.13.5), no gene assigned.
- ribonucleoside diphosphate + an uncharged tRNA <-> a tRNA precursor with a short 3' extension + phosphate in the intracellular. MNXR38000_i (EC 2.7.7.56), no gene assigned.
- a tRNA precursor with a 5' extension and a long 3' trailer <-> a tRNA precursor with a 5' extension + a nucleoside monophosphate in the intracellular. MNXR37944_i (EC 3.1.13.1), encoded by MetaCyc_GHG4_2045_MONOMER.
- ribonucleoside diphosphate + a tRNA precursor with a 5' extension <-> a tRNA precursor with a 5' extension and a short 3' extension + phosphate in the intracellular. MNXR37999_i (EC 2.7.7.56), no gene assigned.
- a polycistronic tRNA precursor <-> a tRNA precursor with a 5' extension and a short 3' extension + a polycistronic tRNA precursor in the intracellular. MNXR24313_i (EC 3.1.26.12), no gene assigned.
- a tRNA precursor with a 5' extension and a long 3' trailer <-> a tRNA precursor with a 5' extension and a short 3' extension + a nucleoside monophosphate in the intracellular. MNXR37998_i (EC 3.1.13.1), encoded by MetaCyc_GHG4_1617_MONOMER.
- a polycistronic tRNA precursor <-> a polycistronic tRNA precursor + a tRNA precursor with a 5' extension and a long 3' trailer in the intracellular. MNXR24306_i (EC 3.1.26.12), no gene assigned.
- DNA + NAD(+) + (deoxynucleotides)(m) <-> AMP + beta-nicotinamide D-ribonucleotide + (deoxynucleotides)(m) in the intracellular. MNXR61938_i (EC 6.5.1.2), encoded by MetaCyc_GHG4_1020_MONOMER.
- H2O + DNA <-> a 5'-phospho terminated DNA + a 3'-hydroxy terminated DNA in the intracellular. MNXR61647_i (EC 3.1.21.7), encoded by MetaCyc_GHG4_2414_MONOMER.
- 2'-deoxyribonucleoside triphosphate + DNA <-> diphosphate(3-) + DNA in the intracellular. Deoxynucleoside triphosphate:DNA deoxynucleotidyltransferase (EC 2.7.7.31, 2.7.7.49, 2.7.7.7), encoded by MetaCyc_GHG4_1736_MONOMER or MetaCyc_GHG4_1031_MONOMER or MetaCyc_GHG4_1032_MONOMER or MetaCyc_GHG4_1224_MONOMER or MetaCyc_GHG4_1235_MONOMER or MetaCyc_GHG4_1325_MONOMER or MetaCyc_GHG4_1460_MONOMER or MetaCyc_GHG4_1627_MONOMER or MetaCyc_GHG4_2421_MONOMER or MetaCyc_GHG4_2433_MONOMER or MetaCyc_GHG4_2543_MONOMER.
- DNA + 2,6-diamino-5-formamido-4-hydroxypyrimidine <-> a DNA containing ring-opened 7-methylguanine + H2O in the intracellular. MNXR36914_i (EC 3.2.2.23), encoded by MetaCyc_GHG4_1236_MONOMER.
- DNA + an alkylated nucleobase <-> an alkylated DNA + H2O in the intracellular. MNXR61738_i (EC 3.2.2.21), encoded by MetaCyc_GHG4_694_MONOMER.
- ATP + DNA <-> ADP + a double stranded DNA with 5'-terminal phosphate + phosphate in the intracellular. MNXR36856_i (EC 3.1.21.3), encoded by MetaCyc_GHG4_653_MONOMER or MetaCyc_GHG4_655_MONOMER.
- ATP + octanoate + lipoylprotein <-> diphosphate(3-) + AMP + a [lipoyl-carrier protein] N6-octanoyl-L-lysine in the intracellular. MNXR63877_i, no gene assigned.
- an octanoyl-[acp] + lipoylprotein <-> a [lipoyl-carrier protein] N6-octanoyl-L-lysine + holo-[acyl-carrier protein] in the intracellular. MNXR63989_i (EC 2.3.1.181), no gene assigned.
- 2 5'-deoxyadenosine + 2 L-methionine zwitterion + a [lipoyl-carrier protein] N6-lipoyl-L-lysine <-> 2 S-adenosyl-L-methionine + a [lipoyl-carrier protein] N6-octanoyl-L-lysine + 2 hydrogen sulfide in the intracellular. MNXR63990_i (EC 2.8.1.8), encoded by MetaCyc_GHG4_1945_MONOMER.
- S-adenosyl-L-homocysteine + precorrin-2(7-) <-> S-adenosyl-L-methionine + precorrin-1(8-) in the intracellular. MNXR6043_i (EC 2.1.1.107), encoded by MetaCyc_GHG4_358_MONOMER or MetaCyc_GHG4_596_MONOMER.
- H(+) + S-adenosyl-L-homocysteine + precorrin-1(8-) <-> S-adenosyl-L-methionine + uroporphyrinogen III(8-) in the intracellular. S-adenosyl-L-methionine:uroporphyrinogen-III C-methyltransferase (EC 2.1.1.107), encoded by MetaCyc_GHG4_358_MONOMER or MetaCyc_GHG4_596_MONOMER.
- H(+) + 2 S-adenosyl-L-homocysteine + precorrin-2(7-) <-> 2 S-adenosyl-L-methionine + uroporphyrinogen III(8-) in the intracellular. MNXR5286_i (EC 2.1.1.107), encoded by MetaCyc_GHG4_358_MONOMER or MetaCyc_GHG4_596_MONOMER.
- 2 H(+) + 2-iminoacetate + 5'-deoxyadenosine + L-methionine zwitterion + 4-methylphenol + an oxidized electron acceptor <-> S-adenosyl-L-methionine + AH2 + L-tyrosine zwitterion in the intracellular. MNXR57578_i (EC 4.1.99.19), no gene assigned.
- pyruvate + AH2 <-> (S)-lactate + an oxidized electron acceptor in the intracellular. MNXR62000_i, no gene assigned.
- N7-methylguanine527 in 16S rRNA + S-adenosyl-L-homocysteine <-> guanine527 in 16S rRNA + S-adenosyl-L-methionine in the intracellular. MNXR21572_i (EC 2.1.1.170), encoded by MetaCyc_GHG4_2537_MONOMER.
- S-adenosyl-L-methionine + a reduced flavodoxin + a [formate C acetyltransferase]-glycine <-> a [formate C acetyltransferase]-glycin -2-yl radical + a flavodoxin semiquinone + 5'-deoxyadenosine + L-methionine zwitterion in the intracellular. MNXR49917_i (EC 1.97.1.4), encoded by MetaCyc_GHG4_172_MONOMER or MetaCyc_GHG4_366_MONOMER.
- H(+) + biotin + 2 5'-deoxyadenosine + 2 L-methionine zwitterion + an unsulfurated sulfur acceptor <-> dethiobiotin(1-) + 2 S-adenosyl-L-methionine + S-sulfanyl-[acceptor] in the intracellular. MNXR49040_i (EC 2.8.1.6), encoded by MetaCyc_GHG4_1239_MONOMER.
- an L-cysteine desulfurase + S-sulfanyl-[acceptor] <-> an [L-cysteine desulfurase]-S-sulfanyl-L-cysteine + a sulfur acceptor in the intracellular. MNXR49618_i, encoded by MetaCyc_GHG4_1211_MONOMER or MetaCyc_GHG4_1294_MONOMER or MetaCyc_GHG4_1979_MONOMER.
- L-cysteine zwitterion + an L-cysteine desulfurase <-> L-alanine zwitterion + an [L-cysteine desulfurase]-S-sulfanyl-L-cysteine in the intracellular. MNXR24160_i (EC 2.8.1.7), encoded by MetaCyc_GHG4_1211_MONOMER or MetaCyc_GHG4_1294_MONOMER or MetaCyc_GHG4_1979_MONOMER.
- a carboxy-adenylated small subunit of molybdopterin synthase + an [L-cysteine desulfurase]-S-sulfanyl-L-cysteine <-> a thiocarboxylated small subunit of molybdopterin synthase + AMP + an L-cysteine desulfurase in the intracellular. MNXR22178_i (EC 2.8.1.11), no gene assigned.
- 2 a small subunit of molybdopterin synthase + molybdopterin(3-) <-> 2 a thiocarboxylated small subunit of molybdopterin synthase + precursor Z + H2O in the intracellular. MNXR63500_i (EC 2.8.1.12), no gene assigned.
- diphosphate(3-) + precursor Z <-> GTP in the intracellular. MNXR9544_i (EC 4.1.99.18), encoded by MetaCyc_GHG4_752_MONOMER.
- AMP + an L-cysteine desulfurase + a thiocarboxy-adenylated-[ThiS-Protein] <-> an [L-cysteine desulfurase]-S-sulfanyl-L-cysteine + a carboxy-adenylated-[ThiS sulfur-carrier protein] in the intracellular. MNXR22265_i, no gene assigned.
- a ThiI sulfur-carrier protein + AMP + a thiocarboxy-adenylated-[ThiS-Protein] <-> a [ThiI sulfur-carrier protein]-S-sulfanylcysteine + a carboxy-adenylated-[ThiS sulfur-carrier protein] in the intracellular. MNXR24016_i, no gene assigned.
- L-cysteine zwitterion + a [ThiI sulfur-carrier protein]-L-cysteine <-> a [ThiI sulfur-carrier protein]-S-sulfanylcysteine + L-alanine zwitterion in the intracellular. MNXR49832_i (EC 2.8.1.7), encoded by MetaCyc_GHG4_1211_MONOMER or MetaCyc_GHG4_1294_MONOMER or MetaCyc_GHG4_1979_MONOMER.
- H(+) + L-cysteine zwitterion + a sulfur acceptor <-> L-alanine zwitterion + S-sulfanyl-[acceptor] in the intracellular. MNXR62633_i (EC 2.8.1.7), encoded by MetaCyc_GHG4_1211_MONOMER or MetaCyc_GHG4_1294_MONOMER or MetaCyc_GHG4_1979_MONOMER.
- diphosphate(3-) + a carboxy-adenylated-[ThiS sulfur-carrier protein] <-> a ThiS sulfur-carrier protein + ATP in the intracellular. MNXR24017_i (EC 2.7.7.73), no gene assigned.